# Folate biosynthesis - Sulfitobacter sp. D7
KEGG pathway suld00790
Organism: Sulfitobacter sp. D7 (Prokaryotes > Bacteria > Alphaproteobacteria > Sulfitobacter)
The steps and any description are KEGG's general ones. This genome's genes are matched to them by orthology.
Class: Metabolism > Metabolism of cofactors and vitamins

## Tetrahydrofolate biosynthesis, GTP => THF (module M00126, complete in this genome)
1. GTP => Formamidopyrimidine nucleoside triphosphate. GTP + H2O <=> Formamidopyrimidine nucleoside triphosphate (R00428, EC 3.5.4.16). Catalysed by GTP cyclohydrolase IB: B5M07_11555.
2. Formamidopyrimidine nucleoside triphosphate => 2,5-Diaminopyrimidine nucleoside triphosphate. Formamidopyrimidine nucleoside triphosphate + H2O <=> 2,5-Diaminopyrimidine nucleoside triphosphate + Formate (R05046, EC 3.5.4.16). Catalysed by GTP cyclohydrolase IB: B5M07_11555.
3. 2,5-Diaminopyrimidine nucleoside triphosphate <=> 2,5-Diamino-6-(5'-triphosphoryl-3',4'-trihydroxy-2'-oxopentyl)-amino-4-oxopyrimidine (R05048, EC 3.5.4.16). Catalysed by GTP cyclohydrolase IB: B5M07_11555.
4. 2,5-Diamino-6-(5'-triphosphoryl-3',4'-trihydroxy-2'-oxopentyl)-amino-4-oxopyrimidine => 7,8-Dihydroneopterin 3'-triphosphate. 7,8-Dihydroneopterin 3'-triphosphate + H2O <=> 2,5-Diamino-6-(5'-triphosphoryl-3',4'-trihydroxy-2'-oxopentyl)-amino-4-oxopyrimidine (R04639, EC 3.5.4.16). Catalysed by GTP cyclohydrolase IB: B5M07_11555.
5. 7,8-Dihydroneopterin 3'-triphosphate => Dihydroneopterin phosphate. Reaction R04638. No gene is listed for this step.
6. Dihydroneopterin phosphate => 7,8-Dihydroneopterin. Reaction R04621. No gene is listed for this step.
- Alternative to steps 5-6: 7,8-Dihydroneopterin 3'-triphosphate => 7,8-Dihydroneopterin. 7,8-Dihydroneopterin 3'-triphosphate + 3 H2O <=> 7,8-Dihydroneopterin + 3 Orthophosphate (R04620, EC 3.1.3.1). Catalysed by alkaline phosphatase D: B5M07_01075.
7. 7,8-Dihydroneopterin => 6-(Hydroxymethyl)-7,8-dihydropterin. 7,8-Dihydroneopterin <=> Glycolaldehyde + 6-(Hydroxymethyl)-7,8-dihydropterin (R03504, EC 4.1.2.25). Catalysed by 7,8-dihydroneopterin aldolase/epimerase/oxygenase: B5M07_11505.
8. 6-(Hydroxymethyl)-7,8-dihydropterin => 6-Hydroxymethyl-7,8-dihydropterin diphosphate. ATP + 6-(Hydroxymethyl)-7,8-dihydropterin <=> AMP + 6-Hydroxymethyl-7,8-dihydropterin diphosphate (R03503, EC 2.7.6.3). Catalysed by 2-amino-4-hydroxy-6-hydroxymethyldihydropteridine diphosphokinase: B5M07_15695.
9. From the product of step 7: 6-(Hydroxymethyl)-7,8-dihydropterin => Dihydropteroate. 6-(Hydroxymethyl)-7,8-dihydropterin + 4-Aminobenzoate <=> Dihydropteroate + H2O (R03066, EC 2.5.1.15). Catalysed by dihydropteroate synthase: B5M07_11500.
10. From the product of step 8: 6-Hydroxymethyl-7,8-dihydropterin diphosphate => Dihydropteroate. 6-Hydroxymethyl-7,8-dihydropterin diphosphate + 4-Aminobenzoate <=> Diphosphate + Dihydropteroate (R03067, EC 2.5.1.15). Catalysed by dihydropteroate synthase: B5M07_11500.
11. Dihydropteroate => Dihydrofolate. ATP + Dihydropteroate + L-Glutamate <=> ADP + Orthophosphate + Dihydrofolate (R02237, EC 6.3.2.12, 6.3.2.17). Catalysed by dihydrofolate synthase / folylpolyglutamate synthase: B5M07_15945.
12. Dihydrofolate <=> Tetrahydrofolate. Tetrahydrofolate + NAD+ <=> Dihydrofolate + NADH + H+ (R00936, EC 1.5.1.3). Catalysed by dihydrofolate reductase: B5M07_12290. Alternatively: Tetrahydrofolate + NADP+ <=> Dihydrofolate + NADPH + H+ (R00939, EC 1.5.1.3). Catalysed by dihydrofolate reductase: B5M07_12290.

## PreQ1 biosynthesis, GTP => 7-Aminomethyl-7-deazaguanine (module M00988, complete in this genome)
1. GTP => Formamidopyrimidine nucleoside triphosphate. Reaction R00428 (B5M07_11555), as in step 1 of module M00126.
2. Formamidopyrimidine nucleoside triphosphate => 2,5-Diaminopyrimidine nucleoside triphosphate. Reaction R05046 (B5M07_11555), as in step 2 of module M00126.
3. 2,5-Diaminopyrimidine nucleoside triphosphate => 2,5-Diamino-6-(5'-triphosphoryl-3',4'-trihydroxy-2'-oxopentyl)-amino-4-oxopyrimidine. Reaction R05048 (B5M07_11555), as in step 3 of module M00126.
4. 2,5-Diamino-6-(5'-triphosphoryl-3',4'-trihydroxy-2'-oxopentyl)-amino-4-oxopyrimidine => 7,8-Dihydroneopterin 3'-triphosphate. Reaction R04639 (B5M07_11555), as in step 4 of module M00126.
5. 7,8-Dihydroneopterin 3'-triphosphate => 6-Carboxy-5,6,7,8-tetrahydropterin. 7,8-Dihydroneopterin 3'-triphosphate + H2O <=> 6-Carboxy-5,6,7,8-tetrahydropterin + Acetaldehyde + Triphosphate (R09959, EC 4.1.2.50). Catalysed by 6-pyruvoyltetrahydropterin/6-carboxytetrahydropterin synthase: B5M07_01490.
6. 6-Carboxy-5,6,7,8-tetrahydropterin => 7-Carboxy-7-carbaguanine. 6-Carboxy-5,6,7,8-tetrahydropterin <=> 7-Carboxy-7-carbaguanine + Ammonia (R10002, EC 4.3.99.3). Catalysed by 7-carboxy-7-deazaguanine synthase: B5M07_01485.
7. 7-Carboxy-7-carbaguanine => 7-Cyano-7-carbaguanine. 2 ATP + Ammonia + 7-Carboxy-7-carbaguanine <=> 2 AMP + 2 Diphosphate + 7-Cyano-7-carbaguanine (R09978, EC 6.3.4.20). Catalysed by 7-cyano-7-deazaguanine synthase: B5M07_01495.
8. 7-Cyano-7-carbaguanine => 7-Aminomethyl-7-carbaguanine. 7-Aminomethyl-7-carbaguanine + 2 NADP+ <=> 7-Cyano-7-carbaguanine + 2 NADPH + 2 H+ (R07605, EC 1.7.1.13). Catalysed by 7-cyano-7-deazaguanine reductase: B5M07_01480.

## Molybdenum cofactor biosynthesis, GTP => molybdenum cofactor (module M00880, complete in this genome)
1. GTP => (8S)-3',8-Cyclo-7,8-dihydroguanosine 5'-triphosphate. GTP + S-Adenosyl-L-methionine + Reduced acceptor <=> (8S)-3',8-Cyclo-7,8-dihydroguanosine 5'-triphosphate + 5'-Deoxyadenosine + L-Methionine + Acceptor (R09394, EC 4.1.99.22). Catalysed by GTP 3',8-cyclase: B5M07_11090.
2. (8S)-3',8-Cyclo-7,8-dihydroguanosine 5'-triphosphate => Precursor Z. (8S)-3',8-Cyclo-7,8-dihydroguanosine 5'-triphosphate + H2O <=> Precursor Z + Diphosphate (R11372, EC 4.6.1.17). Catalysed by cyclic pyranopterin monophosphate synthase: B5M07_08245.
3. Precursor Z => Molybdopterin. Precursor Z + 2 Thiocarboxy-[sulfur-carrier protein] <=> Molybdopterin + 2 Sulfur-carrier protein (R09395, EC 2.8.1.12). Catalysed by molybdopterin synthase catalytic subunit: B5M07_14075.
4. Molybdopterin => Adenylated molybdopterin. ATP + Molybdopterin <=> Diphosphate + Adenylated molybdopterin (R09726, EC 2.7.7.75). Catalysed by molybdopterin adenylyltransferase: B5M07_14005.
5. Adenylated molybdopterin => Molybdoenzyme molybdenum cofactor. Adenylated molybdopterin + Molybdate <=> Molybdoenzyme molybdenum cofactor + AMP + H2O (R09735, EC 2.10.1.1). Catalysed by molybdopterin molybdotransferase: B5M07_08240, B5M07_13940.

## Further reactions
- GTP => 2,5-Diamino-6-(5-phospho-D-ribosylamino)pyrimidin-4(3H)-one. GTP + 4 H2O <=> Formate + 2,5-Diamino-6-(5-phospho-D-ribosylamino)pyrimidin-4(3H)-one + 2 Orthophosphate (R00425, EC 3.5.4.25). Catalysed by GTP cyclohydrolase II: B5M07_02005; 3,4-dihydroxy 2-butanone 4-phosphate synthase / GTP cyclohydrolase II: B5M07_06410.
- 7,8-Dihydroneopterin 3'-triphosphate => 6-Pyruvoyltetrahydropterin. 7,8-Dihydroneopterin 3'-triphosphate <=> 6-Pyruvoyltetrahydropterin + Triphosphate (R04286, EC 4.2.3.12). Catalysed by 6-pyruvoyltetrahydropterin/6-carboxytetrahydropterin synthase: B5M07_01490.
- 7,8-Dihydroneopterin => 7,8-Dihydroxanthopterin. 7,8-Dihydroneopterin + Oxygen <=> 7,8-Dihydroxanthopterin + Formate + Glycolaldehyde (R11037, EC 1.13.11.81). Catalysed by 7,8-dihydroneopterin aldolase/epimerase/oxygenase: B5M07_11505.
- 7,8-Dihydroneopterin <=> 7,8-Dihydromonapterin (R11073, EC 5.1.99.8). Catalysed by 7,8-dihydroneopterin aldolase/epimerase/oxygenase: B5M07_11505.
- Dihydrofolate <=> Folate. Dihydrofolate + NAD+ <=> Folate + NADH + H+ (R02235, EC 1.5.1.3). Catalysed by dihydrofolate reductase: B5M07_12290.
- Folate => Tetrahydrofolate. Tetrahydrofolate + 2 NAD+ <=> Folate + 2 NADH + 2 H+ (R00937, EC 1.5.1.3). Catalysed by dihydrofolate reductase: B5M07_12290.
- Tetrahydrofolate <=> THF-L-glutamate. ATP + Tetrahydrofolate + L-Glutamate <=> ADP + Orthophosphate + THF-L-glutamate (R00942, EC 6.3.2.17). Catalysed by dihydrofolate synthase / folylpolyglutamate synthase: B5M07_15945.
- Folate => Tetrahydrofolate. Tetrahydrofolate + 2 NADP+ <=> Folate + 2 NADPH + 2 H+ (R00940, EC 1.5.1.3). Catalysed by dihydrofolate reductase: B5M07_12290.
- Dihydrofolate <=> Folate. Dihydrofolate + NADP+ <=> Folate + NADPH + H+ (R02236, EC 1.5.1.3). Catalysed by dihydrofolate reductase: B5M07_12290.
- 4a-Hydroxytetrahydrobiopterin => Dihydrobiopterin. 4a-Hydroxytetrahydrobiopterin <=> Dihydrobiopterin + H2O (R04734, EC 4.2.1.96). Catalysed by 4a-hydroxytetrahydrobiopterin dehydratase: B5M07_01690.
- 7,8-Dihydrobiopterin => Tetrahydrobiopterin. Tetrahydrobiopterin + NADP+ <=> 7,8-Dihydrobiopterin + NADPH + H+ (R11765, EC 1.5.1.3). Catalysed by dihydrofolate reductase: B5M07_12290.
- Molybdoenzyme molybdenum cofactor => Guanylyl molybdenum cofactor. Molybdoenzyme molybdenum cofactor + GTP <=> Guanylyl molybdenum cofactor + Diphosphate (R11581, EC 2.7.7.77). Catalysed by molybdenum cofactor guanylyltransferase: B5M07_13945.
- Chorismate => 4-Amino-4-deoxychorismate. Chorismate + L-Glutamine <=> 4-Amino-4-deoxychorismate + L-Glutamate (R01716, EC 2.6.1.85). Catalysed by para-aminobenzoate synthetase component I: B5M07_15605.
- THF-polyglutamate <=> THF-polyglutamate. ATP + THF-polyglutamate(n) + L-Glutamate <=> ADP + Orthophosphate + THF-polyglutamate(n+1) (R04241, EC 6.3.2.17). Catalysed by dihydrofolate synthase / folylpolyglutamate synthase: B5M07_15945.

## Modules complete in this genome
- Tetrahydrofolate biosynthesis, GTP => THF (M00126)
- Molybdenum cofactor biosynthesis, GTP => molybdenum cofactor (M00880)
- PreQ1 biosynthesis, GTP => 7-Aminomethyl-7-deazaguanine (M00988)
